One carbon pool by folate in Francisella philomiragia subsp. philomiragia ATCC 25017
Subsystem of KBase model GCF_000019285.1, a genome-scale metabolic model of Francisella philomiragia subsp. philomiragia ATCC 25017. It holds 6 reactions and 3 genes.
The model file names no subsystems; reactions are grouped by the subsystem or pathway that their identifiers have in BiGG, VMH, KEGG or MetaCyc, so a group may be only a fragment of its pathway.

reaction | equation | compartment | EC | gene rule | PMID
rxn00907_c0: 5,10-methylenetetrahydrofolate:NADP+ oxidoreductase | NADP + 5-10-Methylenetetrahydrofolate ⇌ NADPH + 5-10-Methenyltetrahydrofolate | cytosol | 1.5.1.5 | FPHI_RS02140 | -
rxn01211_c0: 5,10-Methenyltetrahydrofolate 5-hydrolase(decyclizing) | H2O + 5-10-Methenyltetrahydrofolate ⇌ H+ + 10-Formyltetrahydrofolate | cytosol | 3.5.4.9 | FPHI_RS02140 | -
rxn01653_c0: 5-Formyltetrahydrofolate cyclo-ligase (ADP-forming) | ATP + 5-Formyltetrahydrofolate → ADP + Phosphate + 5-10-Methenyltetrahydrofolate | cytosol | 6.3.3.2 | FPHI_RS07500 | -
rxn00686_c0: 5,6,7,8-Tetrahydrofolate:NADP+ oxidoreductase | NADP + Tetrahydrofolate ⇌ NADPH + H+ + Dihydrofolate | cytosol | 1.5.1.3 | FPHI_RS03070 | -
rxn01602_c0: Dihydrofolate:NADP+ oxidoreductase | NADP + Dihydrofolate ⇌ NADPH + H+ + Folate | cytosol | 1.5.1.3 | FPHI_RS03070 | -
rxn00910_c0: 5-methyltetrahydrofolate:NADP+ oxidoreductase | NADPH + H+ + 5-10-Methylenetetrahydrofolate → NADP + 5-Methyltetrahydrofolate | cytosol | 1.5.1.20 | - | -